Model Exported from COBRA Toolbox (emilpaulitz/PCM): MetaCyc:methylerythritol phosphate pathway I
Organism: an organism or community that the file does not name
12 reactions and 8 genes.

reaction | equation | compartment | EC | gene rule | PMID
CDP-ME_kinase | Adenosine 5-triphosphate + 4-Cytidine_5-diphospho-2-C-methyl-D-erythritol -> Adenosine 5-diphosphate + H+, proton + 2-Phospho-4-cytidine_5-diphospho-2-C-methyl-D-erythritol | chloroplast | 2.7.1.148 | ATBur_0_2G26100 | -
1-deoxy-D-xylulose-5-phosphate_isomeroreductase (reversible) | NADPH + H+, proton + 1-Deoxy-D-xylulose_5-phosphate -> NADP+ + 2-C-Methyl-D-erythritol_4-phosphate | chloroplast | 1.1.1.267 | ATBur_0_5G61450 | -
1-deoxy-D-xylulose-5-phosphate_isomeroreductase | NADP+ + 2-C-Methyl-D-erythritol_4-phosphate -> NADPH + H+, proton + 1-Deoxy-D-xylulose_5-phosphate | chloroplast | 1.1.1.267 | ATBur_0_5G61450 | -
1-deoxy-D-xylulose-5-phosphate_synthase | Pyruvate + H+, proton + Glyceraldehyde 3-phosphate -> 1-Deoxy-D-xylulose_5-phosphate + CO2, carbon dioxide | chloroplast | 2.2.1.7 | ATBur_0_3G30770 | -
1-deoxy-D-xylulose-5-phosphate_synthase | Pyruvate + H+, proton + Glyceraldehyde 3-phosphate -> 1-Deoxy-D-xylulose_5-phosphate + CO2, carbon dioxide | chloroplast | 2.2.1.7 | ATBur_0_4G22910 | -
2-C-methyl-D-erythritol 4-phosphate cytidylyltransferase | H+, proton + 2-C-Methyl-D-erythritol_4-phosphate + Cytidine triphosphate -> Diphosphate, Pyrophosphate + 4-Cytidine_5-diphospho-2-C-methyl-D-erythritol | chloroplast | 2.7.7.60 | ATBur_0_2G11340 | -
2-C-methyl-D-erythritol_4-phosphate_cytidylyltransferase (reversible) | Diphosphate, Pyrophosphate + 4-Cytidine_5-diphospho-2-C-methyl-D-erythritol -> H+, proton + 2-C-Methyl-D-erythritol_4-phosphate + Cytidine triphosphate | chloroplast | 2.7.7.60 | ATBur_0_2G11340 | -
2-Phospho-4-(cytidine 5'-diphospho)-2-C-methyl-D-erythritol CMP-lyase (cyclizing) | 2-Phospho-4-cytidine_5-diphospho-2-C-methyl-D-erythritol -> 2-C-Methyl-D-erythritol 2 4-cyclodiphosphate + Cytidine 5-monophosphate | chloroplast | 4.6.1.12 | ATBur_0_1G56710 | -
isopentenyl-diphosphate Delta3-Delta2-isomerase | [PR0101] Isopentenyl_diphosphate -> Dimethylallyl_diphosphate | chloroplast | 5.3.3.2 | ATBur_0_3G11880 | -
isopentenyl-diphosphate Delta3-Delta2-isomerase (reversible) | Dimethylallyl_diphosphate -> [PR0101] Isopentenyl_diphosphate | chloroplast | 5.3.3.2 | ATBur_0_3G11880 | -
isopentenyl-diphosphate Delta3-Delta2-isomerase | [PR0101] Isopentenyl_diphosphate -> Dimethylallyl_diphosphate | chloroplast | 5.3.3.2 | ATBur_0_5G24220 | -
isopentenyl-diphosphate Delta3-Delta2-isomerase (reversible) | Dimethylallyl_diphosphate -> [PR0101] Isopentenyl_diphosphate | chloroplast | 5.3.3.2 | ATBur_0_5G24220 | -

Genes: ATBur_0_2G26100, ATBur_0_5G61450, ATBur_0_3G30770, ATBur_0_4G22910, ATBur_0_2G11340, ATBur_0_3G11880, ATBur_0_5G24220, ATBur_0_1G56710